# Cardiolipin Biosynthesis CL(i-12:0/20:0/i-22:0/a-25:0) (SMP0246171)

Organism: Homo sapiens
Category: Metabolite Pathway / Metabolic

## Reactions among these elements
1. Dihydroxyacetone phosphate + NADH => Glycerol 3-phosphate + NAD; catalyst: Glycerol-3-phosphate dehydrogenase [NAD(+)], cytoplasmic (GPD1)
2. Isododecanoyl-CoA + Glycerol 3-phosphate => Coenzyme A + LysoPA(i-12:0/0:0); catalyst: Glycerol-3-phosphate acyltransferase (GPAM)

## Proteins
Glycerol-3-phosphate dehydrogenase [NAD(+)], cytoplasmic (GPD1, P21695); 1-Acyl-sn-glycerol-3-phosphate acyltransferase epsilon (AGPAT5, Q9NUQ2); Phosphatidate cytidylyltransferase 2 (CDS2, O95674); CDP-diacylglycerol--glycerol-3-phosphate 3-phosphatidyltransferase, mitochondrial (PGS1, Q32NB8); Phosphatidylglycerophosphatase and protein-tyrosine phosphatase 1 (PTPMT1, Q8WUK0); Cardiolipin synthase (CRLS1, Q9UJA2); Glycerol-3-phosphate acyltransferase

## Genes in the diagram
GPAM

## Metabolites
CDP-DG(i-22:0/a-25:0); Coenzyme A; Cytidine monophosphate; Cytidine triphosphate; Dihydroxyacetone phosphate; Eicosanoyl-CoA; Glycerol 3-phosphate; Hydrogen Ion; Isododecanoyl-CoA; LysoPA(i-12:0/0:0); NAD; NADH; PG(16:0/16:0); Phosphate; Pyrophosphate; Water

## Summary
Cardiolipin (CL) is an important component of the inner mitochondrial membrane where it constitutes about 20% of the total lipid composition. It is essential for the optimal function of numerous enzymes that are involved in mitochondrial energy metabolism (Wikipedia). Cardiolipin biosynthesis occurs mainly in the mitochondria, but there also exists an alternative synthesis route for CDP-diacylglycerol that takes place in the endoplasmic reticulum. This second route may supplement this pathway. All membrane-localized enzymes are coloured dark green in the image. First, dihydroxyacetone phosphate (or glycerone phosphate) from glycolysis is used by the cytosolic enzyme glycerol-3-phosphate dehydrogenase [NAD(+)] to synthesize sn-glycerol 3-phosphate. Second, the mitochondrial outer membrane enzyme glycerol-3-phosphate acyltransferase esterifies an acyl-group to the sn-1 position of sn-glycerol 3-phosphate to form 1-acyl-sn-glycerol 3-phosphate (lysophosphatidic acid or LPA). Third, the enzyme 1-acyl-sn-glycerol-3-phosphate acyltransferase converts LPA into phosphatidic acid (PA or 1,2-diacyl-sn-glycerol 3-phosphate) by esterifying an acyl-group to the sn-2 position of the glycerol backbone. PA is then transferred to the inner mitochondrial membrane to continue cardiolipin synthesis. Fourth, magnesium-dependent phosphatidate cytidylyltransferase catalyzes the conversion of PA into CDP-diacylglycerol. Fifth, CDP-diacylglycerol--glycerol-3-phosphate 3-phosphatidyltransferase synthesizes phosphatidylglycerophosphate (PGP). Sixth, phosphatidylglycerophosphatase and protein-tyrosine phosphatase dephosphorylates PGP to form phosphatidylglycerol (PG). Last, cardiolipin synthase catalyzes the synthesis of cardiolipin by transferring a phosphatidyl group from a second CDP-diacylglycerol to PG. It requires a divalent metal cation cofactor.

## References
PMID 16678169, PMID 21173190, PMID 22409430, PMID 16460752, PMID 24549054, PMID 7772607, PMID 14702039, PMID 17974005